# Citrate cycle (TCA cycle) - Cupriavidus sp. EM10
KEGG pathway cupe00020
Organism: Cupriavidus sp. EM10 (Prokaryotes > Bacteria > Betaproteobacteria > Cupriavidus)
The steps and any description are KEGG's general ones. This genome's genes are matched to them by orthology.
Only part of this genome's gene assignments is listed here.
Class: Metabolism > Carbohydrate metabolism

The citrate cycle (TCA cycle, Krebs cycle) is an important aerobic pathway for the final steps of the oxidation of carbohydrates and fatty acids. The cycle starts with acetyl-CoA, the activated form of acetate, derived from glycolysis and pyruvate oxidation for carbohydrates and from beta oxidation of fatty acids. The two-carbon acetyl group in acetyl-CoA is transferred to the four-carbon compound of oxaloacetate to form the six-carbon compound of citrate. In a series of reactions two carbons in citrate are oxidized to CO2 and the reaction pathway supplies NADH for use in the oxidative phosphorylation and other metabolic processes. The pathway also supplies important precursor metabolites including 2-oxoglutarate. At the end of the cycle the remaining four-carbon part is transformed back to oxaloacetate. According to the genome sequence data, many organisms seem to lack genes for the full cycle, but contain genes for specific segments.

Citrate cycle, first carbon oxidation, oxaloacetate => 2-oxoglutarate (module M00010, complete in this genome):
(1) Oxaloacetate + Acetyl-CoA <=> Citrate. Citrate + CoA <=> Acetyl-CoA + H2O + Oxaloacetate (R00351, EC 2.3.3.5). Catalysed by 2-methylcitrate synthase: prpC (KLP38_08750).
(2) Citrate <=> Isocitrate. Citrate <=> cis-Aconitate + H2O (R01325, EC 4.2.1.3). Catalysed by aconitate hydratase 2 / 2-methylisocitrate dehydratase: acnB (KLP38_24605); aconitate hydratase A / 2-methylisocitrate dehydratase: acnA (KLP38_11595). Then: Isocitrate <=> cis-Aconitate + H2O (R01900, EC 4.2.1.3). Catalysed by aconitate hydratase 2 / 2-methylisocitrate dehydratase: acnB; aconitate hydratase A / 2-methylisocitrate dehydratase: acnA. Alternatively: Citrate <=> Isocitrate (R01324, EC 4.2.1.3). Catalysed by aconitate hydratase 2 / 2-methylisocitrate dehydratase: acnB; aconitate hydratase A / 2-methylisocitrate dehydratase: acnA.
(3) Isocitrate => 2-Oxoglutarate. Reaction R01899 then R00268 or R00267 or R00709.

Further reactions:
[Dihydrolipoyllysine-residue succinyltransferase] S-succinyldihydrolipoyllysine <=> Succinyl-CoA + Enzyme N6-(dihydrolipoyl)lysine. Succinyl-CoA + Enzyme N6-(dihydrolipoyl)lysine <=> CoA + [Dihydrolipoyllysine-residue succinyltransferase] S-succinyldihydrolipoyllysine (R02570, EC 2.3.1.61). Catalysed by 2-oxoglutarate dehydrogenase E2 component (dihydrolipoamide succinyltransferase): odhB (KLP38_09965).
Succinyl-CoA <=> Succinate. ATP + Succinate + CoA <=> ADP + Orthophosphate + Succinyl-CoA (R00405, EC 6.2.1.5). Catalysed by succinyl-CoA synthetase alpha subunit: sucD (KLP38_02425); succinyl-CoA synthetase beta subunit: sucC (KLP38_02420).
Succinyl-CoA <=> Succinate. Succinyl-CoA + Acetate <=> Acetyl-CoA + Succinate (R10343, EC 2.8.3.18). Catalysed by succinyl-CoA:acetate CoA-transferase: KLP38_26655.
Succinate <=> Fumarate. Quinone + Succinate <=> Hydroquinone + Fumarate (R02164, EC 1.3.5.1). Catalysed by succinate dehydrogenase cytochrome b subunit: sdhC (KLP38_11570); succinate dehydrogenase membrane anchor subunit: sdhD (KLP38_11565).
Pyruvate + Thiamin diphosphate => 2-(alpha-Hydroxyethyl)thiamine diphosphate. Pyruvate + Thiamin diphosphate <=> 2-(alpha-Hydroxyethyl)thiamine diphosphate + CO2 (R00014, EC 1.2.4.1). Catalysed by pyruvate dehydrogenase E1 component: aceE (KLP38_06400).
2-(alpha-Hydroxyethyl)thiamine diphosphate + Enzyme N6-(lipoyl)lysine <=> [Dihydrolipoyllysine-residue acetyltransferase] S-acetyldihydrolipoyllysine + Thiamin diphosphate (R03270, EC 1.2.4.1). Catalysed by pyruvate dehydrogenase E1 component: aceE.

Modules complete in this genome:
Citrate cycle, first carbon oxidation, oxaloacetate => 2-oxoglutarate (M00010)
